One subsystem of 272633.4 (emmamglass/ProbioticsAndWomensHealth), a genome-scale metabolic model of Malacoplasma penetrans HF-2: 6 reactions and 4 genes.
The model file names no subsystems; reactions are grouped by the subsystem or pathway that their identifiers have in BiGG, VMH, KEGG or MetaCyc, so a group may be only a fragment of its pathway.
Identifiers like mpe:MYPE3160 are KEGG genes, often of other species, which seem to stand in for this genome's matching genes.

1. 3-Hydroxy-2-methylpropanoate:NAD+ oxidoreductase, EC 1.1.1.31, 1.1.1.35
   (2R)-3-hydroxy-2-methylpropanoate + NAD <=> (2S)-2-methyl-3-oxopropanoate + NADH + H+  (cytosol)
   Genes: mpe:MYPE3160

2. (S)-3-Hydroxyisobutyryl-CoA hydro-lyase, EC 4.2.1.17
   Methacrylyl-CoA + H2O <=> (S)-3-Hydroxyisobutyryl-CoA  (cytosol)
   Genes: dex:HWD60_13890

3. Enoyl-Coa Hydratase, 3-Hydroxyisovaleryl-Coa Forming, EC 4.2.1.17
   Dimethylacryloyl-CoA + H2O <=> 3-Hydroxyisovaleryl-CoA  (cytosol)
   Genes: dex:HWD60_13890

4. Unsaturated Acyl-Coa Hydratase, EC 4.2.1.17
   2-methyl-3-hydroxy-butyryl-CoA <=> Tiglyl-CoA + H2O  (cytosol)
   Genes: dex:HWD60_13890

5. (S)-Methylmalonate semialdehyde:NAD+ oxidoreductase, EC 1.2.1.3
   3-Oxo-2-methylpropanoate + H2O + NAD <=> Methylmalonate + NADH + 2 H+  (cytosol)
   Genes: mpe:MYPE4110 or mpe:MYPE3920

6. L-Isoleucine:2-oxoglutarate aminotransferase, EC 2.6.1.42
   L-Isoleucine + 2-Oxoglutarate <=> 3MOP + L-Glutamate  (cytosol)

Genes: mpe:MYPE3160, dex:HWD60_13890, mpe:MYPE4110, mpe:MYPE3920

Subsystem: Valine, leucine and isoleucine degradation